One subsystem of mitoMAP (conservative Mouse-GEM GPR patch) (james-os/Metabolic-pipeline), a genome-scale metabolic model of Mus musculus: 7 reactions and 10 genes.

reaction | equation | compartment | EC | gene rule | PMID
FOLR2 Folate + NADPH + H+ --> Dihydrofolate + NADP+ | Folate + NADPH → Dihydrofolate + NADP | cytosol | 1.5.1.3 | Dhfr or ENSG00000228716 | - Closed in the default model.
DHFR Dihydrofolate + NADPH + H+ --> Tetrahydrofolate + NADP+ | Dihydrofolate + H + NADPH → NADP + Tetrahydrofolate | cytosol | 1.5.1.3 | Dhfr or ENSG00000228716 | - Closed in the default model.
FTHFL Tetrahydrofolate + Formate + ATP --> ADP + Orthophosphate + 10-Formyltetrahydrofolate | ATP + Formate + Tetrahydrofolate → 10-Formyltetrahydrofolate + ADP + Orthophosphate | cytosol | - | Mthfd1 or ENSG00000100714 | 20645850
MTHFC 5,10-Methenyltetrahydrofolate + H2O --> 10-Formyltetrahydrofolate + H+ | H2O + 5,10-Methenyltetrahydrofolate ⇌ 10-Formyltetrahydrofolate + H | cytosol | 1.5.1.15, 3.5.4.9 | Mthfd1 or Mthfd2l or ENSG00000100714 or ENSG00000163738 | -
FTHFDH 10-Formyltetrahydrofolate + NADP+ + H2O --> Tetrahydrofolate + CO2 + NADPH + H+ | 10-Formyltetrahydrofolate + H2O + NADP → CO2 + H + NADPH + Tetrahydrofolate | cytosol | 1.5.1.6 | (Aldh1l1 or ENSG00000144908) or Aldh1l2 | -
MTHFD 5,10-Methylenetetrahydrofolate + NADP+ --> 5,10-Methenyltetrahydrofolate + NADPH | 5,10-Methylenetetrahydrofolate + NADP ⇌ 5,10-Methenyltetrahydrofolate + NADPH | cytosol | 1.5.1.5 | Mthfd1 or ENSG00000100714 | -
FTCD 5-Formiminotetrahydrofolate + H+ --> 5,10-Methenyltetrahydrofolate + Ammonia | 5-Formiminotetrahydrofolate + 2 H ⇌ 5,10-Methenyltetrahydrofolate + Ammonia | cytosol | 4.3.1.4 | Ftcd or Ftcd | -

Genes: Dhfr, ENSG00000228716, Mthfd1, ENSG00000100714, Mthfd2l, ENSG00000163738, Ftcd, Aldh1l1, ENSG00000144908, Aldh1l2

Subsystem: Folate cytosolic